One subsystem of Rectum.out.p_ctg.gfa.seq.fa.len.linear.fa.bin.721 (ParkinsonLab/ChickenGIT_modeling), a genome-scale metabolic model of an organism or community that the file does not name: 40 reactions and 6 genes.

reaction | equation | compartment | EC | gene rule | PMID
Dodecanoyl-[acyl-carrier protein]:malonyl-CoA C-acyltransferase(decarboxylating, oxoacyl- and enoyl-reducing) | H+ + NADH + (2E)-Dodecenoyl-[acp] -> NAD + Dodecanoyl-ACP | cytosol | 1.3.1.9 | sequence_2_871142_872041 or sequence_2_873141_874073 or sequence_2_874156_874815 | -
dodecanoyl-[acyl-carrier-protein]:malonyl-[acyl-carrier-protein] C-acyltransferase (decarboxylating) | H+ + Dodecanoyl-ACP + Malonyl-acyl-carrierprotein- -> CO2 + 3-oxotetradecanoyl-acp + ACP | cytosol | 2.3.1.179, 2.3.1.41 | sequence_2_870204_871118 or sequence_2_873141_874073 or sequence_2_874156_874815 or sequence_2_874856_876079 | -
Dodecanoyl-[acyl-carrier-protein] hydrolase | H2O + Dodecanoyl-ACP -> H+ + ACP + ddca | cytosol | 3.1.2.21 | sequence_3_381630_379462 | -
(3R)-3-Hydroxybutanoyl-[acyl-carrier-protein] hydro-lyase | (R)-3-Hydroxybutanoyl-[acyl-carrier protein] -> H2O + But-2-enoyl-[acyl-carrier protein] | cytosol | 4.2.1.59, 4.2.1.58, 4.2.1.60, 4.2.1.61 | - | -
Butyryl-[acyl-carrier protein]:malonyl-CoA C-acyltransferase(decarboxylating, oxoacyl- and enoyl-reducing) | H+ + NADH + But-2-enoyl-[acyl-carrier protein] -> NAD + Butyryl-ACP | cytosol | 1.3.1.9 | sequence_2_871142_872041 or sequence_2_873141_874073 or sequence_2_874156_874815 | -
butyryl-[acyl-carrier protein]:malonyl-[acyl-carrier-protein] C-acyltransferase (decarboxylating) | H+ + Butyryl-ACP + Malonyl-acyl-carrierprotein- -> CO2 + 3-Oxohexanoyl-[acp] + ACP | cytosol | 2.3.1.179, 2.3.1.41 | sequence_2_870204_871118 or sequence_2_873141_874073 or sequence_2_874156_874815 or sequence_2_874856_876079 | -
3-hydroxyacyl-[acyl-carrier-protein] dehydratase (n-C4:0) | (R)-3-Hydroxyacyl-[acyl-carrier protein] <-> H2O + But-2-enoyl-[acyl-carrier protein] | cytosol | 4.2.1.59, 4.2.1.58, 4.2.1.60, 4.2.1.61 | - | -
(3R)-3-Hydroxybutanoyl-[acyl-carrier-protein] hydro-lyase | D-3-Hydroxyhexanoyl-[acp] <-> H2O + (2E)-Hexenoyl-[acp] | cytosol | 2.3.1.85, 2.3.1.86 | sequence_2_873141_874073 or sequence_2_874156_874815 | -
Hexanoyl-[acyl-carrier protein]:malonyl-CoA C-acyltransferase(decarboxylating, oxoacyl- and enoyl-reducing) | H+ + NADH + (2E)-Hexenoyl-[acp] -> NAD + Hexanoyl-ACP | cytosol | 1.3.1.9 | sequence_2_871142_872041 or sequence_2_873141_874073 or sequence_2_874156_874815 | -
hexanoyl-[acyl-carrier protein]:malonyl-[acyl-carrier-protein] C-acyltransferase (decarboxylating) | H+ + Hexanoyl-ACP + Malonyl-acyl-carrierprotein- -> CO2 + 3-oxooctanoyl-acp + ACP | cytosol | 2.3.1.179, 2.3.1.41 | sequence_2_870204_871118 or sequence_2_873141_874073 or sequence_2_874156_874815 or sequence_2_874856_876079 | -
(3R)-3-Hydroxypalmitoyl-[acyl-carrier-protein] hydro-lyase | R-3-hydroxypalmitoyl-acyl-carrierprotein- <-> H2O + (2E)-Hexadecenoyl-[acp] | cytosol | 2.3.1.85, 2.3.1.86 | sequence_2_873141_874073 or sequence_2_874156_874815 | -
Hexadecanoyl-[acyl-carrier protein]:malonyl-CoA C-acyltransferase(decarboxylating, oxoacyl- and enoyl-reducing) | H+ + NADH + (2E)-Hexadecenoyl-[acp] -> NAD + hexadecanoyl-acp | cytosol | 1.3.1.9 | sequence_2_871142_872041 or sequence_2_873141_874073 or sequence_2_874156_874815 | -
trans hexadecenoyl-[acp] reductase | H+ + NADH + (2E)-Hexadecenoyl-[acp] -> NAD + Palmitoyl-ACP | cytosol | 1.3.1.9 | sequence_2_871142_872041 | -
(3R)-3-Hydroxybutanoyl-[acyl-carrier-protein] hydro-lyase | (R)-3-Hydroxydecanoyl-[acyl-carrier protein] <-> H2O + (2E)-Decenoyl-[acp] | cytosol | 2.3.1.85, 2.3.1.86 | sequence_2_873141_874073 or sequence_2_874156_874815 | -
Decanoyl-[acyl-carrier protein]:malonyl-CoA C-acyltransferase(decarboxylating, oxoacyl- and enoyl-reducing) | H+ + NADH + (2E)-Decenoyl-[acp] -> NAD + Decanoyl-ACP | cytosol | 1.3.1.9 | sequence_2_871142_872041 or sequence_2_873141_874073 or sequence_2_874156_874815 | -
Decanoyl-[acyl-carrier protein]:malonyl-[acyl-carrier-protein] C-acyltransferase (decarboxylating) | H+ + Decanoyl-ACP + Malonyl-acyl-carrierprotein- -> CO2 + 3-oxododecanoyl-acp + ACP | cytosol | 2.3.1.179, 2.3.1.41 | sequence_2_870204_871118 or sequence_2_873141_874073 or sequence_2_874156_874815 or sequence_2_874856_876079 | -
fatty-acyl-ACP hydrolase | H2O + Decanoyl-ACP -> H+ + ACP + Decanoate | cytosol | 3.1.2.14 | - | -
(3R)-3-Hydroxybutanoyl-[acyl-carrier-protein] hydro-lyase | (R)-3-Hydroxyoctanoyl-[acyl-carrier protein] -> H2O + (2E)-Octenoyl-[acp] | cytosol | 2.3.1.85, 2.3.1.86 | sequence_2_873141_874073 or sequence_2_874156_874815 | -
Octanoyl-[acyl-carrier protein]:malonyl-CoA C-acyltransferase(decarboxylating, oxoacyl- and enoyl-reducing) | H+ + NADH + (2E)-Octenoyl-[acp] -> NAD + Octanoyl-ACP | cytosol | 1.3.1.9 | sequence_2_871142_872041 or sequence_2_873141_874073 or sequence_2_874156_874815 | -
Octanoyl-[acyl-carrier protein]:malonyl-[acyl-carrier-protein] C-acyltransferase (decarboxylating) | H+ + Octanoyl-ACP + Malonyl-acyl-carrierprotein- -> CO2 + 3-oxodecanoyl-acp + ACP | cytosol | 2.3.1.179, 2.3.1.41 | sequence_2_870204_871118 or sequence_2_873141_874073 or sequence_2_874156_874815 or sequence_2_874856_876079 | -
fatty-acyl-ACP hydrolase | H2O + Octanoyl-ACP -> H+ + ACP + octanoate | cytosol | 3.1.2.14 | - | -
(3R)-3-Hydroxypalmitoyl-[acyl-carrier-protein] hydro-lyase | HMA <-> H2O + (2E)-Tetradecenoyl-[acp] | cytosol | 2.3.1.85, 2.3.1.86 | sequence_2_873141_874073 or sequence_2_874156_874815 | -
Tetradecanoyl-[acyl-carrier protein]:malonyl-CoA C-acyltransferase(decarboxylating, oxoacyl- and enoyl-reducing) | H+ + NADH + (2E)-Tetradecenoyl-[acp] -> NAD + Myristoyl-ACP | cytosol | 1.3.1.9 | sequence_2_871142_872041 or sequence_2_873141_874073 or sequence_2_874156_874815 | -
Tetradecanoyl-[acyl-carrier protein]:malonyl-[acyl-carrier-protein] C-acyltransferase (decarboxylating) | H+ + Myristoyl-ACP + Malonyl-acyl-carrierprotein- -> CO2 + 3-oxohexadecanoyl-acp + ACP | cytosol | 2.3.1.179, 2.3.1.41 | sequence_2_870204_871118 or sequence_2_873141_874073 or sequence_2_874156_874815 or sequence_2_874856_876079 | -
fatty-acyl-ACP hydrolase | H2O + Myristoyl-ACP -> H+ + ACP + Myristic acid | cytosol | 3.1.2.14 | - | -
Acyl-[acyl-carrier-protein]:malonyl-[acyl-carrier-protein] C-acyltransferase (decarboxylating) | H+ + Malonyl-acyl-carrierprotein- + Acetyl-ACP -> CO2 + Acetoacetyl-ACP + ACP | cytosol | 2.3.1.179, 2.3.1.41 | sequence_2_870204_871118 or sequence_2_873141_874073 or sequence_2_874156_874815 or sequence_2_874856_876079 | -
acyl-[acyl-carrier-protein]:NAD+ oxidoreductase | H+ + NADH + trans-2,3-Dehydroacyl-[acyl-carrier protein] -> NAD + Acyl-[acyl-carrier protein] | cytosol | 1.3.1.9 | sequence_2_871142_872041 | -
(3R)-3-Hydroxypalmitoyl-[acyl-carrier protein] hydro-lyase | R-3-hydroxypalmitoyl-acyl-carrierprotein- <-> H2O + 2-Hexadecenoyl-[acyl-carrier protein] | cytosol | 4.2.1.59, 4.2.1.58, 4.2.1.60, 4.2.1.61 | - | -
rxn07579 | H+ + NADH + (2E)-Octadecenoyl-[acp] -> NAD + Stearoyl-[acyl-carrier protein] | cytosol | 1.3.1.9 | sequence_2_871142_872041 | -
RXN-9548 | H2O + Stearoyl-[acyl-carrier protein] -> H+ + ACP + ocdca | cytosol | 3.1.2.14 | - | -
3-hydroxyacyl-[acyl-carrier-protein] dehydratase (n-C12:1) | (R)-3-hydroxy-cis-dodec-5-enoyl-[acyl-carrier protein] -> H2O + trans-3-cis-5-dodecenoyl-[acyl-carrier protein] | cytosol | 4.2.1.59, 4.2.1.58, 4.2.1.60, 4.2.1.61 | - | -
enoyl-[acyl-carrier-protein] reductase (NADH) (n-C12:1) | H+ + NADH + trans-3-cis-5-dodecenoyl-[acyl-carrier protein] <-> NAD + cis-dodec-5-enoyl-[acyl-carrier protein] | cytosol | 1.3.1.9 | sequence_2_871142_872041 | -
3-hydroxyacyl-[acyl-carrier-protein] dehydratase (n-C14:1) | (R)-3-hydroxy-cis-myristol-7-eoyl-[acyl-carrier protein] -> H2O + trans-3-cis-7-myristoleoyl-[acyl-carrier protein] | cytosol | 4.2.1.59, 4.2.1.58, 4.2.1.60, 4.2.1.61 | - | -
enoyl-[acyl-carrier-protein] reductase (NADH) (n-C14:1) | H+ + NADH + trans-3-cis-7-myristoleoyl-[acyl-carrier protein] <-> NAD + Tetradecenoyl-ACP | cytosol | 1.3.1.9 | sequence_2_871142_872041 | -
3-hydroxyacyl-[acyl-carrier-protein] dehydratase (n-C16:1) | (R)-3-hydroxy-cis-palm-9-eoyl-[acyl-carrier protein] -> H2O + trans-3-cis-9-palmitoleoyl-[acyl-carrier protein] | cytosol | 4.2.1.59, 4.2.1.58, 4.2.1.60, 4.2.1.61 | - | -
enoyl-[acyl-carrier-protein] reductase (NADH) (n-C16:1) | H+ + NADH + trans-3-cis-9-palmitoleoyl-[acyl-carrier protein] <-> NAD + Hexadecenoyl-ACP | cytosol | 1.3.1.9 | sequence_2_871142_872041 | -
3-hydroxyacyl-[acyl-carrier-protein] dehydratase (n-C18:0) | R-3-Hydroxyoctadecanoyl-acyl-carrierprotein- -> H2O + trans-octadec-2-enoyl-[acyl-carrier protein] | cytosol | 4.2.1.59, 4.2.1.58, 4.2.1.60, 4.2.1.61 | - | -
3-hydroxyacyl-[acyl-carrier-protein] dehydratase (n-C18:1) | (R)-3-hydroxy-cis-vacc-11-enoyl-[acyl-carrier protein] -> H2O + trans-3-cis-11-vacceoyl-[acyl-carrier protein] | cytosol | 4.2.1.59, 4.2.1.58, 4.2.1.60, 4.2.1.61 | - | -
enoyl-[acyl-carrier-protein] reductase (NADH) (n-C18:1) | H+ + NADH + trans-3-cis-11-vacceoyl-[acyl-carrier protein] <-> NAD + Octadecenoyl-ACP | cytosol | 1.3.1.9 | sequence_2_871142_872041 | -
fatty-acyl-ACP hydrolase | H2O + Octadecanoyl-ACP -> H+ + ACP + ocdca | cytosol | 3.1.2.14 | - | -

Genes: sequence_2_871142_872041, sequence_2_873141_874073, sequence_2_874156_874815, sequence_2_870204_871118, sequence_2_874856_876079, sequence_3_381630_379462

Subsystem: cis-vaccenate biosynthesis